Lysine biosynthesis in Schaalia georgiae DSM 6843
Subsystem of 1120942.4 (emmamglass/ProbioticsAndWomensHealth), a genome-scale metabolic model of Schaalia georgiae DSM 6843. It holds 10 reactions and 18 genes.
The model file names no subsystems; reactions are grouped by the subsystem or pathway that their identifiers have in BiGG, VMH, KEGG or MetaCyc, so a group may be only a fragment of its pathway.
Identifiers like clb:Clo1100_2190 are KEGG genes, often of other species, which seem to stand in for this genome's matching genes.

reaction | equation | compartment | EC | gene rule | PMID
2-Aminoadipic Aminotransferase | 2-Oxoglutarate + L-2-Aminoadipate <=> L-Glutamate + 2-Oxoadipate | cytosol | 2.6.1.39 | clb:Clo1100_2190 or pft:JBW_04222 or amy:ADJ76_07755 or mas:Mahau_2250 or scd:Spica_0930 | -
N-Succinyl-L-2,6-Diaminoheptanedioate:2-Oxoglutarate Amino-Transferase | 2-Oxoglutarate + N-Succinyl-L-2,6-diaminopimelate <=> L-Glutamate + N-Succinyl-L-2-amino-6-oxopimelate | cytosol | 2.6.1.17 | - | -
Succinyl-Coa:2,3,4,5-Tetrahydropyridine-2,6-Dicarboxylate N-Succinyltransferase | tetrahydrodipicolinate + H2O + Succinyl-CoA <=> N-Succinyl-L-2-amino-6-oxopimelate + CoA | cytosol | 2.3.1.117 | soo:FBF35_07905 | -
N-Succinyl-LL-2,6-diaminoheptanedioate amidohydrolase | N-Succinyl-L-2,6-diaminopimelate + H2O <=> LL-2,6-Diaminopimelate + Succinate | cytosol | 3.5.1.18 | san:gbs1687 or soo:FBF35_02705 | -
DAPE | LL-2,6-Diaminopimelate <=> meso-2,6-Diaminopimelate | cytosol | 5.1.1.7 | soo:FBF35_06665 | -
Udp-N-Acetylmuramoyl-L-Alanyl-D-Glutamate:(L)-Meso-2,6-Diaminoheptanedioate Gamma-Ligase (Adp-Forming) | meso-2,6-Diaminopimelate + UDP-N-acetylmuramoyl-L-alanyl-D-glutamate + ATP => UDP-N-acetylmuramoyl-L-alanyl-D-gamma-glutamyl-meso-2-6-diaminopimelate + ADP + Phosphate + H+ | cytosol | 6.3.2.13 | smur:BWP33_05770 or amy:ADJ76_03095 or mtua:CSH63_02295 | -
UDP-N-acetylmuramoyl-L-alanyl-D-glutamyl-meso-2,6-diaminopimeloyl-D-alanyl-D-alanine synthetase | Ala-Ala + ATP + UDP-N-acetylmuramoyl-L-alanyl-D-gamma-glutamyl-meso-2-6-diaminopimelate <=> UDP-N-acetylmuramoyl-L-alanyl-D-glutamyl-6-carboxy-L-lysyl-D-alanyl- D-alanine + ADP + Phosphate + H+ | cytosol | 6.3.2.10, 6.3.2.15 | slac:SKTS_14590 or hmo:HM1_1592 or soo:FBF35_06560 | -
DAP-decarboxylase | H+ + meso-2,6-Diaminopimelate => L-Lysine + CO2 | cytosol | 4.1.1.20 | soo:FBF35_03375 or caer:CSV91_01285 | -
(S)-2,3,4,5-tetrahydropyridine-2,6-dicarboxylate:NAD(P)+ oxidoreductase | NAD + tetrahydrodipicolinate <=> Dihydrodipicolinate + NADH + H+ | cytosol | 1.3.1.26 | soo:FBF35_06770 | -
(S)-2,3,4,5-tetrahydropyridine-2,6-dicarboxylate:NAD(P)+ oxidoreductase | NADP + tetrahydrodipicolinate <=> NADPH + H+ + Dihydrodipicolinate | cytosol | 1.3.1.26 | soo:FBF35_06770 | -